One subsystem of Lactobacillus rhamnosus strain ASCC 290 (Tjmoutinho/Lactobacillus), a genome-scale metabolic model of Lacticaseibacillus rhamnosus: 17 reactions and 16 genes.
The model file names no subsystems; reactions are grouped by the subsystem or pathway that their identifiers have in BiGG, VMH, KEGG or MetaCyc, so a group may be only a fragment of its pathway.

- L-ribulose-5-phosphate ⇌ D-Xylulose5-phosphate in the cytosol. L-ribulose-5-phosphate 4-epimerase (EC 5.1.3.4), encoded by 47715_._129_._peg_._2481.
- ATP + D-Lyxulose ⇌ ADP + H+ + D-Xylulose5-phosphate in the cytosol. ATP:D-xylulose 5-phosphotransferase (EC 2.7.1.17), encoded by 47715_._129_._peg_._269.
- ATP + D-Ribulose ⇌ ADP + H+ + D-Ribulose5-phosphate in the cytosol. ATP:D-ribulose 5-phosphotransferase (EC 2.7.1.16, 2.7.1.47), encoded by 47715_._129_._peg_._166.
- Xylose ⇌ D-Lyxulose in the cytosol. D-xylose aldose-ketose-isomerase (EC 5.3.1.5), encoded by 47715_._129_._peg_._900.
- UTP + Glucose-1-phosphate ⇌ PPi + UDP-glucose in the cytosol. UTP:alpha-D-glucose-1-phosphate uridylyltransferase (EC 2.7.7.9), encoded by 47715_._129_._peg_._870.
- ATP + 3-Dehydro-L-gulonate ⇌ ADP + H+ + 3-keto-L-gulonate-6-phosphate in the cytosol. ATP:3-dehydro-L-gulonate 6-phosphotransferase (EC 2.7.1.53), encoded by 47715_._129_._peg_._211.
- D-Galacturonate ⇌ D-Tagaturonate in the cytosol. D-Galacturonate aldose-ketose-isomerase (EC 5.3.1.12), encoded by 47715_._129_._peg_._2731.
- ATP + L-Lyxulose ⇌ ADP + H+ + L-Xylulose 1-phosphate in the cytosol. ATP:L-xylulose 1-phosphotransferase (EC 2.7.1.5), encoded by 47715_._129_._peg_._2422 or 47715_._129_._peg_._211.
- L-Xylulose 1-phosphate ⇌ Glycerone-phosphate + Glycolaldehyde in the cytosol. L-xylulose 1-phosphate glycolaldehyde-lyase (glycerone-phosphate-forming) (EC 4.1.2.19), encoded by 47715_._129_._peg_._9.
- L-ribulose-5-phosphate ⇌ L-Xylulose 5-phosphate in the cytosol. L-ribulose-5-phosphate 3-epimerase (EC 5.-.-.-, 5.1.3.1, 5.1.3.22), encoded by 47715_._129_._peg_._1581 or 47715_._129_._peg_._447.
- ATP + L-Lyxulose ⇌ ADP + H+ + L-Xylulose 5-phosphate in the cytosol. ATP:L-xylulose 5-phosphotransferase (EC 2.7.1.53), encoded by 47715_._129_._peg_._211.
- NAD + D-Mannonate ⇌ NADH + H+ + D-Fructuronate in the cytosol. D-Mannonate:NAD+ 5-oxidoreductase (EC 1.1.1.57), encoded by 47715_._129_._peg_._2733.
- Glucuronate ⇌ D-Fructuronate in the cytosol. D-glucuronate aldose-ketose-isomerase (EC 5.3.1.12), encoded by 47715_._129_._peg_._2731.
- NADP + L-Lyxitol ⇌ NADPH + H+ + L-Arabinose in the cytosol. L-Arabitol:NADP+ 1-oxidoreductase (EC 1.1.1.21), encoded by 47715_._129_._peg_._63.
- L-Arabinose ⇌ L-Ribulose in the cytosol. L-Arabinose aldose-ketose-isomerase (EC 5.3.1.4), encoded by 47715_._129_._peg_._131.
- D-Mannonate → H2O + 2-keto-3-deoxygluconate in the cytosol. D-mannonate hydro-lyase (EC 4.2.1.8), encoded by 47715_._129_._peg_._2732.
- NAD + 2-keto-3-deoxygluconate ⇌ NADH + H+ + 2,5-Diketo-3-deoxy-D-gluconate in the cytosol. 2-Dehydro-3-deoxy-D-gluconate:NAD+ 5-oxidoreductase (EC 1.1.1.125, 1.1.1.127), encoded by 47715_._129_._peg_._2442 or 47715_._129_._peg_._2442.

Subsystem: Pentose and glucuronate interconversions